AGORA2 Parabacteroides merdae CL09T00C40: Lipopolysaccharide biosynthesis
Organism: Parabacteroides merdae CL09T00C40
30 reactions and 11 genes.
Reactions are grouped by the subsystem they have in other AGORA2 strains.

1. 3-deoxy-D-manno-octulosonic-acid 8-phosphate synthease, reversible (KDOPSr), EC 2.5.1.55
   D-Arabinose 5-phosphate + H2O + Phosphoenolpyruvate <-> 3-Deoxy-D-manno-octulosonate 8-phosphate + phosphate  (cytoplasm)
   Genes: HMPREF1078_RS15875
   MetaNetX MNXR3176

2. 3-deoxy-manno-octulosonate-8-phosphatase (KDOPP), EC 3.1.3.45
   H2O + 3-Deoxy-D-manno-octulosonate 8-phosphate -> 3-Deoxy-D-manno-2-octulosonate + phosphate  (cytoplasm)
   Genes: HMPREF1078_RS00030
   MetaNetX MNXR3175

3. 3-deoxy-manno-octulosonate cytidylyltransferase (KDOCT2), EC 2.7.7.38
   CTP + 3-Deoxy-D-manno-2-octulosonate -> CMP-3-deoxy-D-manno-octulosonate + Diphosphate  (cytoplasm)
   Genes: HMPREF1078_RS15745
   MetaNetX MNXR69298

4. 3-deoxy-D-manno-octulosonic acid transferase (CDOSKT), EC 2.4.99.13
   CMP-3-deoxy-D-manno-octulosonate + KDO-lipid IV(A) <-> CMP + H+ + KDO(2)-lipid IV(A)  (cytoplasm)
   Genes: HMPREF1078_RS13070
   MetaNetX MNXR3620

5. Endotoxin Synthesis (lauroyl transferase) (EDTXS1), EC 2.3.1.-
   Dodecanoyl-ACP (n-C12:0ACP) + KDO(2)-lipid IV(A) -> acyl carrier protein + KDO(2)-lipid IV(A) with laurate  (cytoplasm)
   Genes: HMPREF1078_RS10690
   MetaNetX MNXR37169

6. Endotoxin Synthesis (myristoyl transferase) (EDTXS2), EC 2.3.1.-
   KDO(2)-lipid IV(A) with laurate + Myristoyl-ACP (n-C14:0ACP) -> acyl carrier protein + KDO(2)-lipid (A)  (cytoplasm)
   MetaNetX MNXR26675

7. heptosyltransferase I (LPS core synthesis) (HEPT1), EC 2.4.1.-
   ADP-L-glycero-D-manno-heptose + KDO(2)-lipid (A) -> ADP + H+ + heptosyl-kdo2-lipidA  (cytoplasm)
   MetaNetX MNXR2941

8. heptosyltransferase II (LPS core synthesis) (HEPT2), EC 2.4.1.-
   ADP-L-glycero-D-manno-heptose + heptosyl-kdo2-lipidA -> ADP + H+ + heptosyl-heptosyl-kdo2-lipidA  (cytoplasm)
   MetaNetX MNXR2942

9. LPS heptose kinase I (LPS core synthesis) (HEPK1), EC 2.7.1.166
   ATP + heptosyl-heptosyl-kdo2-lipidA -> ADP + H+ + phospho-heptosyl-heptosyl-kdo2-lipidA  (cytoplasm)
   MetaNetX MNXR69227

10. heptosyltransferase III (LPS core synthesis) (HEPT3), EC 2.4.1.-
   ADP-L-glycero-D-manno-heptose + phospho-heptosyl-heptosyl-kdo2-lipidA -> ADP + H+ + heptosyl-phospho-heptosyl-heptosyl-kdo2-lipidA  (cytoplasm)
   MetaNetX MNXR83108

11. LPS heptose kinase II (LPS core synthesis) (HEPK2), EC 2.7.1.167
   ATP + heptosyl-phospho-heptosyl-heptosyl-kdo2-lipidA -> ADP + H+ + phospho-heptosyl-phospho-heptosyl-heptosyl-kdo2-lipidA  (cytoplasm)
   MetaNetX MNXR69228

12. 3-deoxy-D-manno-octulosonic acid transferase III (LPS core biosynthesis) (MOAT3C), EC 2.4.99.12
   CMP-3-deoxy-D-manno-octulosonate + phospho-heptosyl-phospho-heptosyl-heptosyl-kdo2-lipidA -> CMP + H+ + kdo-phospho-heptosyl-phospho-heptosyl-heptosyl-kdo2-lipidA  (cytoplasm)
   MetaNetX MNXR69478

13. rhamnosyltransferase I (LPS core biosynthesis) (RHAT1), EC 2.4.1.-
   dTDP-L-rhamnose + kdo-phospho-heptosyl-phospho-heptosyl-heptosyl-kdo2-lipidA -> dTDP + H+ + inner core oligosaccharide lipid A (E coli)  (cytoplasm)
   MetaNetX MNXR94267

14. glucosyltransferase I (LPS core synthesis) (GLCTR1), EC 2.4.1.-
   inner core oligosaccharide lipid A (E coli) + UDPglucose -> glucosyl-inner core oligosaccharide lipid A + H+ + UDP  (cytoplasm)
   MetaNetX MNXR94192

15. galactosyltransferase I (LPS core synthesis) (GALT1), EC 2.4.1.-
   glucosyl-inner core oligosaccharide lipid A + UDPglucose -> galactosyl-glucosyl-inner core oligosaccharide lipid A + H+ + UDP  (cytoplasm)
   MetaNetX MNXR69104

16. glucosyltransferase II (LPS core synthesis) (GLCTR2), EC 2.4.1.-
   galactosyl-glucosyl-inner core oligosaccharide lipid A + UDPglucose -> glucosyl-galactosyl-glucosyl-inner core oligosaccharide lipid A + H+ + UDP  (cytoplasm)
   MetaNetX MNXR69158

17. glucosyltransferase III (LPS core synthesis) (GLCTR3), EC 2.4.1.-
   glucosyl-galactosyl-glucosyl-inner core oligosaccharide lipid A + UDPglucose -> glucosyl-glucosyl-galactosyl-glucosyl-inner core oligosaccharide lipid A + H+ + UDP  (cytoplasm)
   MetaNetX MNXR69159

18. heptosyltransferase IV (LPS core synthesis) (HEPT4), EC 2.4.1.56
   ADP-L-glycero-D-manno-heptose + glucosyl-glucosyl-galactosyl-glucosyl-inner core oligosaccharide lipid A -> ADP + core oligosaccharide lipid A + H+  (cytoplasm)
   MetaNetX MNXR83109

19. 3-deoxy-D-manno-octulosonic acid transferase (MOAT), EC 2.4.99.12
   CMP-3-deoxy-D-manno-octulosonate + 2,3,23-Tetrakis(beta-hydroxymyristoyl)-D-glucosaminyl-1,6-beta-D-glucosamine 1,4-bisphosphate -> CMP + H+ + KDO-lipid IV(A)  (cytoplasm)
   Genes: HMPREF1078_RS13070
   MetaNetX MNXR3619

20. sedoheptulose 7-phosphate isomerase (reversible) (S7PIr), EC 5.3.1.-
   Sedoheptulose 7-phosphate <-> D-Glycero-D-manno-heptose 7-phosphate  (cytoplasm)
   MetaNetX MNXR19002

21. D-glycero-D-manno-heptose 7-phosphate kinase (GMHEPK), EC 2.7.1.167, 2.7.7.70
   ATP + D-Glycero-D-manno-heptose 7-phosphate -> ADP + D-Glycero-D-manno-heptose 1,7-bisphosphate + H+  (cytoplasm)
   MetaNetX MNXR58824

22. D-glycero-D-manno-heptose 1,7-bisphosphate phosphatase (GMHEPPA), EC 3.1.3.82, 3.1.3.83
   D-Glycero-D-manno-heptose 1,7-bisphosphate + H2O -> D-Glycero-D-manno-heptose 1-phosphate + phosphate  (cytoplasm)
   MetaNetX MNXR2786

23. D-glycero-D-manno-hepose 1-phosphate adenyltransferase (GMHEPAT), EC 2.7.1.167, 2.7.7.70
   ATP + D-Glycero-D-manno-heptose 1-phosphate + H+ -> ADP-D-glycero-D-manno-heptose + Diphosphate  (cytoplasm)
   MetaNetX MNXR74523

24. ADP-D-glycero-D-manno-heptose epimerase (AGMHE), EC 5.1.3.20
   ADP-D-glycero-D-manno-heptose -> ADP-L-glycero-D-manno-heptose  (cytoplasm)
   MetaNetX MNXR74422

25. dTDP-4-dehydrorhamnose reductase, reversible (TDPDRRr), EC 1.1.1.133
   dTDP-4-dehydro-6-deoxy-L-mannose(2-) + H+ + NADPH <-> dTDP-L-rhamnose + NADP+  (cytoplasm)
   Genes: HMPREF1078_RS04150 or HMPREF1078_RS05260
   MetaNetX MNXR69950

26. UDP-3-O-acetylglucosamine deacetylase (UHGADA), EC 3.5.1.108
   H2O + UDP-3-O-(3-hydroxytetradecanoyl)-N-acetylglucosamine -> Acetate + UDP-3-O-(3-hydroxytetradecanoyl)-D-glucosamine  (cytoplasm)
   MetaNetX MNXR56025

27. UDP-3-O-(3-hydroxymyristoyl)glucosamine acyltransferase (U23GAAT), EC 2.3.1.191
   (R)-3-Hydroxytetradecanoyl-[acyl-carrier protein] + UDP-3-O-(3-hydroxytetradecanoyl)-D-glucosamine -> acyl carrier protein + H+ + UDP-2,3-bis(3-hydroxytetradecanoyl)glucosamine  (cytoplasm)
   Genes: HMPREF1078_RS13950
   MetaNetX MNXR38093

28. Lipid A disaccaride synthase (LPADSS), EC 2.4.1.182
   2,3-Bis(3-hydroxytetradecanoyl)-beta-D-glucosaminyl 1-phosphate + UDP-2,3-bis(3-hydroxytetradecanoyl)glucosamine -> H+ + Lipid A Disaccharide + UDP  (cytoplasm)
   Genes: HMPREF1078_RS04540
   MetaNetX MNXR55674

29. Tetraacyldisaccharide 4kinase (TDSK), EC 2.7.1.130
   ATP + Lipid A Disaccharide -> ADP + H+ + 2,3,23-Tetrakis(beta-hydroxymyristoyl)-D-glucosaminyl-1,6-beta-D-glucosamine 1,4-bisphosphate  (cytoplasm)
   Genes: HMPREF1078_RS13030
   MetaNetX MNXR5010

30. UDP-sugar hydrolase (USHD), EC 3.6.1.45
   H2O + UDP-2,3-bis(3-hydroxytetradecanoyl)glucosamine -> 2 H+ + 2,3-Bis(3-hydroxytetradecanoyl)-beta-D-glucosaminyl 1-phosphate + UMP  (cytoplasm)
   Genes: HMPREF1078_RS04940
   MetaNetX MNXR5314